One subsystem of AGORA2 Salmonella enterica subsp enterica serovar Enteritidis str SE15 1, a genome-scale metabolic model of Salmonella enterica subsp enterica serovar Enteritidis str SE15 1, version 2.01: 4 reactions and 4 genes.

reaction | equation | compartment | EC | gene rule | PMID
NADH:hydroxylamine oxidoreductase | H2O + NAD+ + Ammonium <=> 2 H+ + Hydroxylamine + NADH | cytosol | - | SEEE151_RS38095 or WP_000458786.1 | -
nitric oxide dioxygenase | NADH + 2 Nitric oxide + 2 O2 => H+ + NAD+ + 2 Nitrate | cytosol | 1.14.12.17 | 925126.3.4682_88.peg | -
nitric oxide dioxygenase | NADPH + 2 Nitric oxide + 2 O2 => H+ + NADP+ + 2 Nitrate | cytosol | 1.14.12.17 | 925126.3.4682_88.peg | -
Ureidoglycolate hydrolase | H2O + 2 H+ + (-)-Ureidoglycolate => CO2 + glyoxylate + 2 Ammonium | cytosol | 3.5.3.19 | SEEE151_RS35840 | -

Genes: SEEE151_RS38095, WP_000458786.1, 925126.3.4682_88.peg, SEEE151_RS35840

Subsystem: Nitrogen metabolism